Organism: Escherichia coli O157:H7
Category: Metabolite Pathway / Metabolic
Propagated by homology from PW000917

Description:
Glycerol metabolism starts with glycerol is introduced into the cytoplasm through a glycerol channel GlpF Glycerol is then phosphorylated through an ATP mediated glycerol kinase resulting in a Glycerol 3-phosphate. This compound can also be obtained through glycerophosphoglycerol reacting with water through a glycerophosphoryl diester phosphodiesterase producing a benzyl alcohol, a hydrogen ion and a glycerol 3-phosphate or the campound can be introduced into the cytoplasm through a glycerol-3-phosphate:phosphate antiporter. Glycerol 3-phosphate is then metabolized into a dihydroxyacetone phosphate in both aerobic or anaerobic conditions. In anaerobic conditions the metabolism is done through the reaction of glycerol 3-phosphate with a menaquinone mediated by a glycerol-3-phosphate dehydrogenase protein complex. In aerobic conditions, the metabolism is done through the reaction of glycerol 3-phosphate with ubiquinone mediated by a glycerol-3-phosphate dehydrogenase [NAD(P]+]. Dihydroxyacetone phosphate is then introduced into the fructose metabolism by turning a dihydroxyacetone into an isomer through a triosephosphate isomerase resulting in a D-glyceraldehyde 3-phosphate which in turn reacts with a phosphate through a NAD dependent Glyceraldehyde 3-phosphate dehydrogenase resulting in a glyceric acid 1,3-biphosphate. This compound is desphosphorylated by a phosphoglycerate kinase resulting in a 3-phosphoglyceric acid.This compound in turn can either react with a 2,3-bisphosphoglycerate-independent phosphoglycerate mutase or a 2,3-bisphosphoglycerate-independent phosphoglycerate mutase resulting in a 2-phospho-D-glyceric acid. This compound interacts with an enolase resulting in a phosphoenolpyruvic acid and water. Phosphoenolpyruvic acid can react either through a AMP driven phosphoenoylpyruvate synthase or a ADP driven pyruvate kinase protein complex resulting in a pyruvic acid. Pyruvic acid reacts with CoA through a NAD driven pyruvate dehydrogenase complex resulting in a carbon dioxide and a Acetyl-CoA which gets incorporated into the TCA cycle pathway.

References:
PMID 10986273, PMID 1400248, PMID 8346018, PMID 6327623, PMID 2843822, PMID 7610040, PMID 9278503, PMID 16738553, PMID 2546007, PMID 7665460, PMID 8564363, PMID 8905232, PMID 4942326, PMID 2513001, PMID 16516921, PMID 2674937, PMID 9023191

Pathway: Glycerol Metabolism IV (Glycerophosphoglycerol) (SMP0531681, PW560630)